KBase model GCF_000757785.1: Naphthalene degradation
Organism: Pluralibacter gergoviae
3 reactions and 1 gene.
The model file names no subsystems; reactions are grouped by the subsystem or pathway that their identifiers have in BiGG, VMH, KEGG or MetaCyc, so a group may be only a fragment of its pathway.

1. salicylate,NADH:oxygen oxidoreductase (1-hydroxylating,decarboxylating) (rxn04724_c0), EC 1.14.13.1
   NADH + O2 + 2 H+ + 3-Methylsalicylate => H2O + NAD + CO2 + 3-Methylcatechol  (cytosol)
   Genes: LG71_RS17285

2. salicylate,NADH:oxygen oxidoreductase (1-hydroxylating,decarboxylating) (rxn04748_c0), EC 1.14.13.1
   NADH + O2 + 2 H+ + m-Cresotic acid => H2O + NAD + CO2 + 4-Methylcatechol  (cytosol)
   Genes: LG71_RS17285

3. salicylate,NADH:oxygen oxidoreductase (1-hydroxylating,decarboxylating) (rxn04745_c0), EC 1.14.13.1
   NADH + O2 + 2 H+ + 4-Hydroxymethylsalicylate => H2O + NAD + CO2 + 4-Hydroxymethylcatechol  (cytosol)
   Genes: LG71_RS17285